One subsystem of finalNodulatedPlantAPR21 (diCenzo-Lab/011_2023_Soybean_FBA), a genome-scale metabolic model of an organism or community that the file does not name: 4 reactions and 8 genes.
The model file names no subsystems; reactions are grouped by the subsystem or pathway that their identifiers have in BiGG, VMH, KEGG or MetaCyc, so a group may be only a fragment of its pathway.

- Bacteroid_etoh + Bacteroid_nad ⇌ Bacteroid_acald + Bacteroid_h + Bacteroid_nadh in the cytosol. Bacteroid_ALCD2, encoded by Bacteroid_blr3675.
- Bacteroid_g3p + Bacteroid_nad + Bacteroid_pi ⇌ Bacteroid_13dpg + 2 Bacteroid_h + Bacteroid_nadh in the cytosol. Bacteroid_GAPD, encoded by Bacteroid_bll1523.
- Bacteroid g6p B ⇌ Bacteroid f6p B in the cytosol. Bacteroid_G6PI2, encoded by Bacteroid_blr6758.
- Bacteroid_coa + Bacteroid_nad + Bacteroid_pyr → Bacteroid_accoa + Bacteroid_co2 + Bacteroid_nadh in the cytosol. Bacteroid_PDH, encoded by (Bacteroid_bll4782 and Bacteroid_bll4783 and (Bacteroid_blr3720)) and (Bacteroid_bll4779) and (Bacteroid_blr3722).

Subsystem: bja00010